iCre1355_mixo (FarukEfe/McMasterU-iGEM-2025-Modelling): Cysteine metabolism
Organism: Chlamydomonas reinhardtii
15 reactions and 21 genes.

- L-Cystine + H2O → Pyruvate + Ammonium + Thiocysteine in the chloroplast. cystathionine beta-lyase, cystine (EC 4.4.1.1, 4.4.1.8, 4.4.1.), encoded by Cre16.g669550.t1.2.
- Hydrogen sulfide + Pyruvate + Ammonium + H+ → L-Cysteine + H2O in the chloroplast. cystathionine beta-lyase (EC 4.4.1.1, 4.4.1.28, 4.4.1.8), encoded by Cre16.g669550.t1.2.
- L-Cysteine + O2 → 3-Sulfino-L-alanine + H+ in the chloroplast. cysteine dioxygenase (EC 1.13.11.20), encoded by Cre03.g163950.t1.1 or Cre03.g174400.t1.2.
- 3-Sulfino-L-alanine + 2-Oxoglutarate → 3-Sulfinopyruvate + L-Glutamate in the chloroplast. aspartate aminotransferase, glutamate forming (EC 2.6.1.1), encoded by Cre02.g097900.t1.2 or Cre09.g387726.t1.1 or Cre02.g147302.t1.1.
- L-Cysteate + 2-Oxoglutarate ⇌ 3-Sulfopyruvate + L-Glutamate in the chloroplast. aspartate aminotransferase, cysteate forming (EC 2.6.1.1), encoded by Cre02.g097900.t1.2 or Cre09.g387726.t1.1 or Cre02.g147302.t1.1.
- Mercaptopyruvate + L-Glutamate → L-Cysteine + 2-Oxoglutarate in the chloroplast. aspartate aminotransferase, cysteine forming, mitochondria (EC 2.6.1.1, 2.6.1.3), encoded by Cre02.g097900.t1.2 or Cre09.g387726.t1.1 or Cre06.g257950.t1.2.
- L-Serine + Acetyl-CoA → O-Acetyl-L-serine + CoA in the chloroplast. serine O-acetyltransferase (EC 2.3.1.30), encoded by Cre17.g713850.t1.1 or Cre10.g466750.t1.1 or Cre10.g466750.t2.1.
- O-Acetyl-L-serine + Hydrogen sulfide → L-Cysteine + Acetate in the chloroplast. cysteine synthase (EC 2.5.1.47, 2.5.1.65), encoded by Cre16.g664250.t1.2 or Cre16.g685550.t1.2 or Cre03.g172850.t1.2 or Cre08.g367600.t1.2.
- O-Acetyl-L-serine + Thiosulfate + Reduced thioredoxin → L-Cysteine + HSO3- + Oxidized thioredoxin + Acetate + H+ in the chloroplast. cysteine synthase, thioredoxin (EC 2.5.1.47, 2.5.1.49, 4.2.99.8), encoded by (Cre01.g066552.t1.1 or Cre05.g243050.t1.2 or Cre10.g446100.t1.2) and (Cre08.g367600.t1.2 or Cre16.g664250.t1.2 or Cre03.g172850.t1.2 or Cre16.g685550.t1.2).
- L-Serine + Acetyl-CoA → O-Acetyl-L-serine + CoA in the mitochondria. serine O-acetyltransferase, mitochondria (EC 2.3.1.30), encoded by Cre17.g713850.t1.1 or Cre10.g466750.t1.1 or Cre10.g466750.t2.1.
- L-Cysteate + 2-Oxoglutarate ⇌ 3-Sulfopyruvate + L-Glutamate in the mitochondria. aspartate aminotransferase, cysteate forming, mitochondria, encoded by Cre02.g097900.t1.2 or Cre09.g387726.t1.1 or Cre06.g257950.t1.2 or Cre02.g147302.t1.1.
- Mercaptopyruvate + L-Glutamate → L-Cysteine + 2-Oxoglutarate in the mitochondria. aspartate aminotransferase, cysteine forming (EC 2.6.1.1, 2.6.1.3), encoded by Cre02.g097900.t1.2 or Cre09.g387726.t1.1.
- 3-Sulfino-L-alanine + 2-Oxoglutarate → 3-Sulfinopyruvate + L-Glutamate in the mitochondria. aspartate aminotransferase, glutamate forming, mitochondria (EC 2.6.1.1), encoded by Cre02.g097900.t1.2 or Cre09.g387726.t1.1 or Cre06.g257950.t1.2 or Cre02.g147302.t1.1.
- ATP + L-Cysteine + tRNA(Cys) → AMP + Diphosphate + L-Cysteinyl-tRNA(Cys) + H+ in the cytosol. cysteine---tRNA ligase, encoded by Cre03.g169850.t1.2 or Cre01.g069472.t1.1.
- L-Cysteinyl-tRNA(Cys) + H2O → L-Cysteine + tRNA(Cys) in the cytosol. Cysteine-tRNA aminoacylhydrolase, encoded by Cre17.g747297.t1.1 or Cre02.g076600.t1.2.